One subsystem of Skeletal Muscle ['T3(81360)'] (ACabbia/tissueModels-distance), a genome-scale metabolic model of an organism or community that the file does not name: 14 reactions and 18 genes.
The model file names no subsystems; reactions are grouped by the subsystem or pathway that their identifiers have in BiGG, VMH, KEGG or MetaCyc, so a group may be only a fragment of its pathway.

- 8 H2O + starch, structure 1 (1,6-{7[1,4-Glc], 4[1,4-Glc]}) => 8 D-glucopyranose + starch, structure 2 (1,6-{2[1,4-Glc], [1,4-Glc]}) in the extracellular space. alpha-amylase, extracellular (strch1 -> strch2), encoded by HGNC:478 or HGNC:476 or HGNC:474 or HGNC:475 or HGNC:474 or HGNC:477.
- H2O + maltotetraose <=> D-glucopyranose + alpha-maltotriose in the extracellular space. RE0915, encoded by HGNC:30502 or HGNC:474 or HGNC:475 or HGNC:476 or HGNC:477 or HGNC:478.
- H2O + alpha-maltopentaose <=> D-glucopyranose + maltotetraose in the extracellular space. RE0926 (EC 3.2.1.20, 3.2.1.74), encoded by HGNC:30502 or HGNC:474 or HGNC:475 or HGNC:476 or HGNC:477 or HGNC:478.
- H2O + alpha-maltohexaose <=> D-glucopyranose + alpha-maltopentaose in the extracellular space. RE0935 (EC 3.2.1.20), encoded by HGNC:30502 or HGNC:474 or HGNC:475 or HGNC:476 or HGNC:477 or HGNC:478.
- H2O + maltoheptaose <=> D-glucopyranose + alpha-maltohexaose in the extracellular space. RE0944 (EC 3.2.1.20), encoded by HGNC:30502 or HGNC:474 or HGNC:475 or HGNC:476 or HGNC:477 or HGNC:478.
- maltodecaose + H2O <=> maltononaose + D-glucopyranose in the extracellular space. RE0958, encoded by HGNC:30502 or HGNC:474 or HGNC:475 or HGNC:476 or HGNC:477 or HGNC:478.
- glycogen, structure 2 (glycogenin-1,6-{7[1,4-Glc], 4[1,4-Glc]}) + 8 H2O => 8 D-glucopyranose + glycogen, structure 4 (glycogenin-1,6-{2[1,4-Glc], [1,4-Glc]}) in the extracellular space. alpha-amylase, extracellular (glygn2 -> glygn4), encoded by HGNC:478 or HGNC:476 or HGNC:474 or HGNC:475 or HGNC:474 or HGNC:477.
- H2O + UDP-D-glucose(2-) => alpha-D-glucose 1-phosphate(2-) + 2 H+ + UMP(2-) in the cytoplasm. UDPglucose pyrophosphohydrolase (EC 3.6.1.45, 3.6.1.8, 3.6.1.9), encoded by HGNC:3356 or HGNC:3357 or HGNC:3358.
- Tyr-194 of apo-glycogenin protein (primer for glycogen synthesis) + 8 UDP-D-glucose(2-) => primed glycogenin (glycogenin-8[1,4-Glc]) + 8 H+ + 8 UDP(3-) in the cytoplasm. glycogenin self-glucosylation, encoded by (HGNC:4699 and HGNC:4706) or (HGNC:4699 and HGNC:4707) or (HGNC:4700 and HGNC:4706) or (HGNC:4700 and HGNC:4707).
- primed glycogenin (glycogenin-8[1,4-Glc]) + 3 UDP-D-glucose(2-) => glycogen, structure 1 (glycogenin-11[1,4-Glc]) + 3 H+ + 3 UDP(3-) in the cytoplasm. glycogen synthase (ggn -> glygn1), encoded by (HGNC:4699 and HGNC:4706) or (HGNC:4699 and HGNC:4707) or (HGNC:4700 and HGNC:4706) or (HGNC:4700 and HGNC:4707).
- glycogen, structure 1 (glycogenin-11[1,4-Glc]) => glycogen, structure 2 (glycogenin-1,6-{7[1,4-Glc], 4[1,4-Glc]}) in the cytoplasm. 1,4-alpha-glucan branching enzyme (glygn1 -> glygn2), encoded by HGNC:4180.
- glycogen, structure 2 (glycogenin-1,6-{7[1,4-Glc], 4[1,4-Glc]}) + 3 phosphate => phosphorylase-limit dextrin (glycogenin-1,6{4[1,4-Glc], 4[1,4-Glc]}) + 3 alpha-D-glucose 1-phosphate(2-) in the cytoplasm. glycogen phosphorylase (glygn2 -> dxtrn), encoded by HGNC:9723 or HGNC:9725 or HGNC:9726.
- phosphorylase-limit dextrin (glycogenin-1,6{4[1,4-Glc], 4[1,4-Glc]}) + H2O => D-glucopyranose + glycogen, structure 3 (glycogenin-7[1,4-Glc]) in the cytoplasm. glycogen debranching enzyme, encoded by HGNC:321.
- glycogen, structure 3 (glycogenin-7[1,4-Glc]) + 7 H2O => Tyr-194 of apo-glycogenin protein (primer for glycogen synthesis) + 7 D-glucopyranose in the cytoplasm. glycogen phosphorylase (amyls -> glc-D), encoded by HGNC:9723 or HGNC:9725 or HGNC:9726.

Genes: HGNC:478, HGNC:476, HGNC:474, HGNC:475, HGNC:477, HGNC:4699, HGNC:4706, HGNC:4707, HGNC:4700, HGNC:4180, HGNC:321, HGNC:9723, HGNC:9725, HGNC:9726, HGNC:3356, HGNC:3357, HGNC:3358, HGNC:30502

Subsystem: Starch and sucrose metabolism